Glyoxylate and dicarboxylate metabolism in Corynebacterium pseudodiphtheriticum DSM 44287
Subsystem of AGORA2 Corynebacterium pseudodiphtheriticum DSM 44287, a genome-scale metabolic model of Corynebacterium pseudodiphtheriticum DSM 44287, version 2.01. It holds 4 reactions and 9 genes.

reaction | equation | compartment | EC | gene rule | PMID
FDH: Formate Dehydrogenase | Formate + NAD+ → CO2 + NADH | cytosol | 1.2.1.2 | (O146_RS0100395 or O146_RS0100390) or O146_RS0100400 or O146_RS0104095 | -
GCALDDr: Glycolaldehyde dehydrogenase | glycolaldehyde + H2O + NAD+ ⇌ glycolate + 2 H+ + NADH | cytosol | 1.2.1.21 | O146_RS0102270 | -
GLXS: Glyoxylate synthase, reversible | CoA + H+ + L-malate ⇌ Acetyl-CoA + glyoxylate + H2O | cytosol | 2.3.3.9 | O146_RS0103445 | -
GLXO1: Glyoxylate Oxidase | glyoxylate + H2O + NAD+ → 2 H+ + NADH + oxalate(2-) | cytosol | - | O146_RS0108815 or O146_RS0107775 or O146_RS0102680 | -

Genes: O146_RS0100395, O146_RS0100390, O146_RS0100400, O146_RS0104095, O146_RS0102270, O146_RS0108815, O146_RS0107775, O146_RS0102680, O146_RS0103445